One subsystem of sMtb_BiGG_Identifiers (Braden-Griebel/mycogeneexplorer), a genome-scale metabolic model of Mycobacterium tuberculosis H37Rv: 5 reactions and 8 genes.
The model file names no subsystems; reactions are grouped by the subsystem or pathway that their identifiers have in BiGG, VMH, KEGG or MetaCyc, so a group may be only a fragment of its pathway.

- 3-Phospho-D-glycerate + NAD+ => 3-Phosphonooxypyruvate + H+ + NADH in the cytosol. phosphoglycerate dehydrogenase (EC 1.1.1.95), encoded by serA1 [Rv2996c] and serA2 [Rv0728c].
- 3-Phosphonooxypyruvate + L-Glutamate <=> 2-Oxoglutarate + O-Phospho-L-serine in the cytosol. phosphoserine transaminase (EC 2.6.1.52), encoded by serC [Rv0884c].
- H2O + O-Phospho-L-serine => Orthophosphate + L-Serine in the cytosol. phosphoserine phosphatase (L-serine) (EC 3.1.3.3), encoded by serB2 [Rv3042c] and serB1 [Rv0505c].
- L-Serine + Tetrahydrofolate <=> Glycine + H2O + 5,10-Methylenetetrahydrofolate in the cytosol. glycine hydroxymethyltransferase, reversible (EC 2.1.2.1), encoded by glyA1 [Rv1093] or glyA2 [Rv0070c].
- NAD+ + L-Threonine => L-2-Amino-3-oxobutanoic acid + H+ + NADH in the cytosol. L-threonine dehydrogenase (EC 1.1.1.103), encoded by mscR [Rv2259].

Subsystem: Glycine and Serine Metabolism